L-lysine degradation V in an organism or community that the file does not name
Subsystem of BC (cumbof/muODE), a genome-scale metabolic model of an organism or community that the file does not name. It holds 6 reactions and 4 genes.

1. glutamine racemase (rxn00417_c0), EC 5.1.1.10, 5.1.1.1
   L-Glutamine <-> D-Glutamine  (cytosol)
   Genes: CP022412_2_1374 or CP022412_2_1404 or CP022412_2_3005
   KEGG R00579; MetaNetX MNXR106589

2. serine racemase (rxn00425_c0), EC 5.1.1.10, 5.1.1.1
   L-Serine <-> D-Serine  (cytosol)
   Genes: CP022412_2_1374 or CP022412_2_1404 or CP022412_2_3005
   KEGG R00589; MetaNetX MNXR104348

3. ornithine racemase (rxn00472_c0), EC 5.1.1.10, 5.1.1.1
   Ornithine <-> D-Ornithine  (cytosol)
   Genes: CP022412_2_1374 or CP022412_2_1404 or CP022412_2_3005
   KEGG R00672; MetaNetX MNXR106636

4. 2-Amino-3-mercaptopropionic acid racemase (rxn00652_c0), EC 5.1.1.10, 5.1.1.1
   L-Cysteine <-> D-Cysteine  (cytosol)
   Genes: CP022412_2_1374 or CP022412_2_1404 or CP022412_2_3005
   KEGG R00903; MetaNetX MNXR106740

5. L-2-Aminoadipate:2-oxoglutarate aminotransferase (rxn01423_c0), EC 2.6.1.39
   2-Oxoglutarate + L-2-Aminoadipate <-> L-Glutamate + 2-Oxoadipate  (cytosol)
   Genes: CP022412_2_170
   KEGG R01939; MetaNetX MNXR95160

6. amino-acid racemase (rxn05955_c0), EC 5.1.1.10, 5.1.1.1
   L-Amino acid <-> D-Amino acid  (cytosol)
   Genes: CP022412_2_1374 or CP022412_2_1404 or CP022412_2_3005
   KEGG R01265; MetaNetX MNXR106895